Propanoate metabolism in Bacillus sonorensis L12
Subsystem of AGORA 1.03 Bacillus sonorensis L12, a genome-scale metabolic model of Bacillus sonorensis L12. It holds 14 reactions and 30 genes.

reaction | equation | compartment | EC | gene rule | PMID
2-Hydroxybutyrate:NAD+ Oxidoreductase | 2-Hydroxybutyrate + NAD+ ⇌ 2-Oxobutanoate + H+ + NADH | cytosol | 1.1.1.27 | g.31657.CDS.4529 | -
2-Oxobutanoate formate lyase | 2-Oxobutanoate + CoA → Formate + Propanoyl-CoA | cytosol | 2.3.1, 2.3.1.54 | g.31657.CDS.1151 | -
2-Methylcitrate Synthase | H2O + Oxaloacetate + Propanoyl-CoA → 2-methylcitrate(3-) + CoA + H+ | cytosol | 2.3.3.5 | g.31657.CDS.4410 or g.31657.CDS.4599 | -
2-methylcitrate dehydratase | 2-methylcitrate(3-) → (Z)-but-2-ene-1,2,3-tricarboxylate + H2O | cytosol | 4.2.1.79 | g.31657.CDS.4575 | -
2-methylisocitrate dehydratase | (Z)-but-2-ene-1,2,3-tricarboxylate + H2O → (2S,3R)-3-hydroxybutane-1,2,3-tricarboxylate | cytosol | - | - | -
methylisocitrate lyase | (2S,3R)-3-hydroxybutane-1,2,3-tricarboxylate ⇌ pyruvate + Succinate | cytosol | 4.1.3.30 | g.31657.CDS.4236 | -
Malonyl CoA pyruvate carboxytransferase | Malonyl-CoA + pyruvate ⇌ Acetyl-CoA + Oxaloacetate | cytosol | - | g.31657.CDS.2562 | -
S 2 Methyl 3 oxopropanoyl CoA pyruvate carboxyltransferase | (S)-methylmalonyl-CoA(5-) + pyruvate ⇌ Oxaloacetate + Propanoyl-CoA | cytosol | - | g.31657.CDS.2562 | -
Phosphate acetyltransferase | phosphate + Propanoyl-CoA → CoA + Propanoyl phosphate | cytosol | 2.3.1.222, 2.3.1.8 | g.31657.CDS.3783 | -
Propionate kinase | ADP + Propanoyl phosphate ⇌ ATP + propionate | cytosol | 2.7.2.15 | g.31657.CDS.2199 | -
Acetate Coenzyme A Ligase (ADP-Forming) | ATP + CoA + propionate → ADP + phosphate + Propanoyl-CoA | cytosol | 6.2.1.13 | unknown gene and g.31657.CDS.2862 | -
Acetoacetyl Coenzyme A:Acetate Coa-Transferase | acetoacetate + ATP + CoA → Acetoacetyl-CoA + AMP + Diphosphate | cytosol | 6.2.1.16 | (g.31657.CDS.526 or g.31657.CDS.4030 or g.31657.CDS.5008 or g.31657.CDS.4212 or g.31657.CDS.5015 or g.31657.CDS.4806 or g.31657.CDS.4437 or g.31657.CDS.2631 or g.31657.CDS.4959 or g.31657.CDS.1934 or g.31657.CDS.964 or g.31657.CDS.4158 or g.31657.CDS.2598 or g.31657.CDS.4795 or g.31657.CDS.5037 or g.31657.CDS.566 or g.31657.CDS.431) and (g.31657.CDS.964 or g.31657.CDS.972) | -
(S)-Methylmalonyl-CoA hydrolase | H2O + (S)-methylmalonyl-CoA(5-) → Methylmalonate + CoA + H+ | cytosol | - | g.31657.CDS.2347 | -
3-Oxopropanoate:NADP+ oxidoreductase (decarboxylating, CoA-acetylating) | CoA + 3-oxopropanoate + NADP+ ⇌ H+ + Malonyl-CoA + NADPH | cytosol | - | g.31657.CDS.2820 | -